Pathway: One carbon pool by folate - Chryseobacterium sp.
KEGG pathway chra00670
Organism: Chryseobacterium sp. (Prokaryotes > Bacteria > Bacteroidota > Chryseobacterium)
Genes are placed on KEGG's reference pathway by orthology. The organism may not use every step.
Only part of this genome's gene assignments is listed here.
Class: Metabolism > Metabolism of cofactors and vitamins

C1-unit interconversion, prokaryotes (module M00140, complete in this genome):
(1) Tetrahydrofolate <=> 5,10-Methylenetetrahydrofolate. 5,10-Methylenetetrahydrofolate + Glycine + H2O <=> Tetrahydrofolate + L-Serine (R00945, EC 2.1.2.1). Catalysed by glycine hydroxymethyltransferase: F7R58_09440.
(2) 5,10-Methylenetetrahydrofolate <=> 5,10-Methenyltetrahydrofolate. 5,10-Methylenetetrahydrofolate + NADP+ <=> 5,10-Methenyltetrahydrofolate + NADPH (R01220, EC 1.5.1.5). Catalysed by methylenetetrahydrofolate dehydrogenase (NADP+) / methenyltetrahydrofolate cyclohydrolase: folD (F7R58_00790).
(3) 5,10-Methenyltetrahydrofolate <=> 10-Formyltetrahydrofolate. 5,10-Methenyltetrahydrofolate + H2O <=> 10-Formyltetrahydrofolate + H+ (R01655, EC 3.5.4.9). Catalysed by methylenetetrahydrofolate dehydrogenase (NADP+) / methenyltetrahydrofolate cyclohydrolase: folD.
(4) 10-Formyltetrahydrofolate <=> Tetrahydrofolate. Tetrahydrofolate + Formate + ATP <=> ADP + Orthophosphate + 10-Formyltetrahydrofolate (R00943, EC 6.3.4.3). Catalysed by formate--tetrahydrofolate ligase: F7R58_08665.

Methionine degradation (module M00035, complete in this genome):
(1) L-Methionine => S-Adenosyl-L-methionine. Orthophosphate + Diphosphate + S-Adenosyl-L-methionine <=> ATP + L-Methionine + H2O (R00177, EC 2.5.1.6). Catalysed by S-adenosylmethionine synthetase: F7R58_11685.
(2) S-Adenosyl-L-methionine => S-Adenosyl-L-homocysteine. S-Adenosyl-L-methionine + DNA cytosine <=> S-Adenosyl-L-homocysteine + 5-Methylcytosine in DNA (R04858, EC 2.1.1.37). Catalysed by DNA (cytosine-5)-methyltransferase 1: dcm (F7R58_07820).
(3) S-Adenosyl-L-homocysteine => L-Homocysteine. S-Adenosyl-L-homocysteine + H2O <=> Adenosine + L-Homocysteine (R00192, EC 3.13.2.1). Catalysed by adenosylhomocysteinase: F7R58_03370.
(4) L-Serine + L-Homocysteine => L-Cystathionine. L-Serine + L-Homocysteine <=> L-Cystathionine + H2O (R01290, EC 4.2.1.22). Catalysed by cystathionine beta-synthase: F7R58_06025, F7R58_07070.

Further reactions:
L-Cystathionine => L-Cysteine. L-Cystathionine + H2O <=> L-Cysteine + Ammonia + 2-Oxobutanoate (R01001, EC 4.4.1.1). Catalysed by cystathionine gamma-lyase: F7R58_05295.
Tetrahydrofolate <=> 5,10-Methylenetetrahydrofolate. [Protein]-S8-aminomethyldihydrolipoyllysine + Tetrahydrofolate <=> Dihydrolipoylprotein + 5,10-Methylenetetrahydrofolate + Ammonia (R04125, EC 2.1.2.10). Catalysed by glycine cleavage system T protein (aminomethyltransferase): gcvT (F7R58_04920).
5,10-Methylenetetrahydrofolate <=> Dihydrofolate. dUMP + 5,10-Methylenetetrahydrofolate <=> Dihydrofolate + dTMP (R02101, EC 2.1.1.45). Catalysed by thymidylate synthase: F7R58_07125, F7R58_08685.
Dihydrofolate <=> Tetrahydrofolate. Tetrahydrofolate + NAD+ <=> Dihydrofolate + NADH + H+ (R00936, EC 1.5.1.3). Catalysed by dihydrofolate reductase: F7R58_11120.
Dihydrofolate <=> Tetrahydrofolate. Tetrahydrofolate + NADP+ <=> Dihydrofolate + NADPH + H+ (R00939, EC 1.5.1.3). Catalysed by dihydrofolate reductase: F7R58_11120.
5,10-Methenyltetrahydrofolate => Folinic acid. Folinic acid <=> 5,10-Methenyltetrahydrofolate + H2O (R02300, EC 2.1.2.10). Catalysed by glycine cleavage system T protein (aminomethyltransferase): gcvT.
Folinic acid => 5,10-Methenyltetrahydrofolate. ATP + Folinic acid + H+ <=> ADP + Orthophosphate + 5,10-Methenyltetrahydrofolate (R02301, EC 6.3.3.2). Catalysed by 5-formyltetrahydrofolate cyclo-ligase: F7R58_01470.
5,10-Methenyltetrahydrofolate => Tetrahydrofolate. 5'-Phosphoribosylglycinamide + 5,10-Methenyltetrahydrofolate + H2O <=> 5'-Phosphoribosyl-N-formylglycinamide + Tetrahydrofolate (R04326, EC 2.1.2.2). Catalysed by phosphoribosylglycinamide formyltransferase 1: purN (F7R58_05030).
10-Formyltetrahydrofolate <=> Tetrahydrofolate. 10-Formyltetrahydrofolate + 5'-Phosphoribosylglycinamide <=> Tetrahydrofolate + 5'-Phosphoribosyl-N-formylglycinamide (R04325, EC 2.1.2.2). Catalysed by phosphoribosylglycinamide formyltransferase 1: purN.
10-Formyltetrahydrofolate <=> Tetrahydrofolate. 10-Formyltetrahydrofolate + 1-(5'-Phosphoribosyl)-5-amino-4-imidazolecarboxamide <=> Tetrahydrofolate + 1-(5'-Phosphoribosyl)-5-formamido-4-imidazolecarboxamide (R04560, EC 2.1.2.3). Catalysed by phosphoribosylaminoimidazolecarboxamide formyltransferase / IMP cyclohydrolase: purH (F7R58_05035).
Folate => Tetrahydrofolate. Tetrahydrofolate + 2 NAD+ <=> Folate + 2 NADH + 2 H+ (R00937, EC 1.5.1.3). Catalysed by dihydrofolate reductase: F7R58_11120.
Folate => Tetrahydrofolate. Tetrahydrofolate + 2 NADP+ <=> Folate + 2 NADPH + 2 H+ (R00940, EC 1.5.1.3). Catalysed by dihydrofolate reductase: F7R58_11120.
Folate <=> Dihydrofolate. Dihydrofolate + NAD+ <=> Folate + NADH + H+ (R02235, EC 1.5.1.3). Catalysed by dihydrofolate reductase: F7R58_11120.
Folate <=> Dihydrofolate. Dihydrofolate + NADP+ <=> Folate + NADPH + H+ (R02236, EC 1.5.1.3). Catalysed by dihydrofolate reductase: F7R58_11120.

Other genes on the map:
gcvP (F7R58_04515): aminomethyl-transferring glycine dehydrogenase [K00281; EC 1.4.4.2]
lpdA (F7R58_04250): dihydrolipoyl dehydrogenase [K00382; EC 1.8.1.4]
lpdA (F7R58_05720): dihydrolipoyl dehydrogenase [K00382; EC 1.8.1.4]
gcvH (F7R58_02440): glycine cleavage system H protein [K02437]

Modules complete in this genome:
Methionine degradation (M00035)
C1-unit interconversion, prokaryotes (M00140)
Cysteine biosynthesis, homocysteine + serine => cysteine (M00338)
Glycine cleavage system (M00621)
